resorcinol degradation in an organism or community that the file does not name
Subsystem of bin1 (pavan-kumar-s/community_modelling), a genome-scale metabolic model of an organism or community that the file does not name. It holds 3 reactions and 15 genes.

- H+ + NADH + Maleylacetate → NAD + 3-Oxoadipate in the cytosol. 3-oxoadipate:NAD+ oxidoreductase (EC 1.3.1.32), encoded by NODE_1_898772_900193 or NODE_1_812523_814019 or NODE_1_903812_902646 or NODE_1_1200312_1198930 or NODE_11_68682_67147 or NODE_18_38505_39989 or NODE_18_48292_49734 or NODE_2_64478_62970 or NODE_2_403450_401999 or NODE_2_480556_482028 or NODE_3_359885_358416 or NODE_3_333738_335219 or NODE_3_53816_52359 or NODE_5_69304_67850 or NODE_5_43760_45118. KEGG R02988; MetaNetX MNXR107871.
- H+ + NADPH + Maleylacetate → NADP + 3-Oxoadipate in the cytosol. 3-oxoadipate:NADP+ oxidoreductase (EC 1.3.1.32), encoded by NODE_1_898772_900193 or NODE_1_812523_814019 or NODE_1_903812_902646 or NODE_1_1200312_1198930 or NODE_11_68682_67147 or NODE_18_38505_39989 or NODE_18_48292_49734 or NODE_2_64478_62970 or NODE_2_403450_401999 or NODE_2_480556_482028 or NODE_3_359885_358416 or NODE_3_333738_335219 or NODE_3_53816_52359 or NODE_5_69304_67850 or NODE_5_43760_45118. KEGG R02989; MetaNetX MNXR107872.
- H+ + NADH + 5-Methylmaleylacetate → NAD + 2-Methyl-3-oxoadipate in the cytosol. maleylacetate reductase (EC 1.3.1.32), encoded by NODE_1_898772_900193 or NODE_1_812523_814019 or NODE_1_903812_902646 or NODE_1_1200312_1198930 or NODE_11_68682_67147 or NODE_18_38505_39989 or NODE_18_48292_49734 or NODE_2_64478_62970 or NODE_2_403450_401999 or NODE_2_480556_482028 or NODE_3_359885_358416 or NODE_3_333738_335219 or NODE_3_53816_52359 or NODE_5_69304_67850 or NODE_5_43760_45118.